One subsystem of L_lactis_NZ9000 (DriesClose/Validation-PaRMMoSaHN), a genome-scale metabolic model of an organism or community that the file does not name: 3 reactions and 2 genes.

reaction | equation | compartment | EC | gene rule | PMID
ATP:nicotinamide-nucleotide adenylyltransferase | ATP + Nicotinamide ribonucleotide <-> PPi + NAD | cytosol | 2.7.7.18 | KDHFCO_07675 | -
ATP:nicotinamide-nucleotide adenylyltransferase | ATP + Nicotinate ribonucleotide <-> PPi + Deamido-NAD | cytosol | 2.7.7.18 | KDHFCO_07675 | -
deamido-NAD+:ammonia ligase (AMP-forming) | ATP + NH3 + Deamido-NAD -> PPi + 2 H+ + NAD + AMP | cytosol | 6.3.1.5 | KDHFCO_07655 | -

Subsystem: NAD de novo biosynthesis III